Pyruvate metabolism in Pseudomonas aeruginosa 18A
Subsystem of AGORA2 Pseudomonas aeruginosa 18A, a genome-scale metabolic model of Pseudomonas aeruginosa 18A, version 2.01. It holds 26 reactions and 64 genes.
Reactions are grouped by the subsystem they have in other AGORA2 strains.

- Aminoacetaldehyde + H2O + NAD+ <=> Glycine + 2 H+ + NADH in the cytoplasm. aldehyde dehydrogenase (aminoacetaldehyde, nad[c]) (EC 1.2.1.3), encoded by WP_003088965.1 or WP_003107137.1 or PA18A_RS28450 or PA18A_RS13825 or PA18A_RS13870 or WP_003117412.1 or PA18A_RS17565 or WP_003162024.1 or WP_003161842.1 or WP_003098285.1 or WP_003086325.1 or PA18A_RS32485 or WP_003101230.1 or WP_003101377.1 or WP_003162040.1 or WP_003163202.1 or PA18A_RS14020 or WP_003122894.1.
- Acetaldehyde + CoA + NAD+ <=> Acetyl-CoA + H+ + NADH in the cytoplasm. acetaldehyde dehydrogenase (acetylating) (EC 1.2.1.10), encoded by PA18A_RS17535.
- Acetyl-CoA + Carboxybiotin-carboxyl-carrier protein => Holocarboxylase (biotin covalent bound to Lys residue of apoC) + Malonyl-CoA in the cytoplasm. Acetyl-CoA:carbon-dioxide ligase (ADP-forming) (EC 6.4.1.2), encoded by PA18A_RS31755 and PA18A_RS32145.
- Acetyl-CoA + phosphate <=> Acetyl phosphate + CoA in the cytoplasm. phosphotransacetylase (EC 2.3.1.8), encoded by WP_003114221.1 or PA18A_RS30555.
- Acetyl phosphate + H2O => Acetate + H+ + phosphate in the cytoplasm. acylphosphatase (2) (EC 3.6.1.7), encoded by PA18A_RS29930.
- Acetate + Diphosphate => Acetyl phosphate + phosphate in the cytoplasm. Pyrophosphate:acetate phosphotransferase, encoded by PA18A_RS18800 or WP_003100033.1.
- Acyl coenzyme A + H2O <=> R total + CoA + 2 H+ in the cytoplasm. Acyl-CoA hydrolase, encoded by PA18A_RS15035 or PA18A_RS21120 or PA18A_RS13125.
- (R)-Acetoin <=> (S)-Acetoin in the cytoplasm. (R)-Acetoin racemase, encoded by PA18A_RS12295 or WP_003085122.1.
- CO2 + NADH + Succinyl-CoA => 2-Oxoglutarate + CoA + NAD+ in the cytoplasm. 2-Oxogluterate synthase (EC 1.2.4.2, 1.8.1.4, 2.3.1.61), encoded by PA18A_RS23795 or PA18A_RS31075 or PA18A_RS31080.
- D-Glyceraldehyde + H+ + NADH <=> Glycerol + NAD+ in the cytoplasm. alcohol dehydrogenase (glycerol) (EC 1.1.1.1), encoded by WP_003121899.1 or WP_003163110.1 or PA18A_RS11375 or PA18A_RS14310 or WP_003119102.1 or WP_003161838.1 or WP_003113628.1 or PA18A_RS27820 or PA18A_RS25040 or PA18A_RS17535 or PA18A_RS28990.
- H+ + NADH + Propanal <=> NAD+ + 1-Propanol in the cytoplasm. alcohol dehydrogenase Propanal, encoded by WP_003122775.1.
- enol-Oxaloacetate <=> Acetylenedicarboxylate + H2O in the cytoplasm. 2-Hydroxyethylenedicarboxylate hydro-lyase, encoded by WP_003123098.1.
- Acetylenedicarboxylate + H2O + H+ <=> CO2 + Pyruvate in the cytoplasm. acetylenedicarboxylate carboxy-lyase (pyruvate-forming), encoded by WP_003123098.1.
- 2-Oxobutanoate + H+ + Pyruvate => (S)-2-Aceto-2-hydroxybutanoate + CO2 in the cytoplasm. 2-aceto-2-hydroxybutanoate synthase (EC 2.2.1.6), encoded by WP_003101357.1.
- D-lactate + NAD+ <=> H+ + NADH + Pyruvate in the cytoplasm. D-Lactate Dehydrogenase (EC 1.1.1.28), encoded by PA18A_RS30070 or PA18A_RS30070.
- H2O + Pyruvate + Ubiquinone-8 => Acetate + CO2 + Ubiquinol-8 in the cytoplasm. pyruvate oxidase (EC 1.2.2.2), encoded by PA18A_RS28375.
- H2O + (S)-lactaldehyde + NAD+ => 2 H+ + L-lactate + NADH in the cytoplasm. Lactaldehyde Dehydrogenase (EC 1.2.1.22), encoded by PA18A_RS29625.
- 2 Ferricytochrome c + L-lactate => 2 Ferrocytochrome C + 2 H+ + Pyruvate in the cytoplasm. L-Lactate dehydrogenase, irreversible, encoded by PA18A_RS34480 or PA18A_RS25225.
- L-lactate + Ubiquinone-8 => Pyruvate + Ubiquinol-8 in the cytoplasm. L-Lactate dehydrogenase (ubiquinone) (EC 1.1.2.3), encoded by PA18A_RS34480 or PA18A_RS25225.
- L-lactate + Menaquinone 8 => Menaquinol 8 + Pyruvate in the cytoplasm. L-Lactate dehydrogenase (menaquinone) (EC 1.1.2.3), encoded by PA18A_RS25225 or PA18A_RS34480.
- L-malate + NADP+ => CO2 + NADPH + Pyruvate in the cytoplasm. Malic Enzyme (NADP) (EC 1.1.1.40), encoded by PA18A_RS20465.
- CO2 + H2O + Phosphoenolpyruvate => H+ + Oxaloacetate + phosphate in the cytoplasm. phosphoenolpyruvate carboxylase (EC 4.1.1.31), encoded by WP_003163255.1 or PA18A_RS31515.
- 2 Ferricytochrome c + D-lactate => 2 Ferrocytochrome C + 2 H+ + Pyruvate in the cytoplasm. D-Lactate dehydrogenase irreversible (EC 1.1.2.4, 1.1.2.5), encoded by PA18A_RS30070.
- H2O + (R)-S-lactoylglutathionate(1-) => Reduced glutathione + H+ + D-lactate in the cytoplasm. Hydroxyacylglutathione Hydrolase (EC 3.1.2.6), encoded by WP_003120243.1 or PA18A_RS08700.
- Reduced glutathione + methylglyoxal => (R)-S-lactoylglutathionate(1-) in the cytoplasm. Lactoylglutathione Lyase (EC 4.4.1.5), encoded by WP_003110007.1 or WP_003101793.1 or PA18A_RS23545 or WP_003161756.1 or WP_003098430.1 or PA18A_RS16170 or PA18A_RS32820.
- D-lactate + Ubiquinone-8 => Pyruvate + Ubiquinol-8 in the cytoplasm. D-lactate dehydrogenase (EC 1.1.2.4), encoded by PA18A_RS30070.

Genes: WP_003088965.1, WP_003107137.1, PA18A_RS28450, PA18A_RS13825, PA18A_RS13870, WP_003117412.1, PA18A_RS17565, WP_003162024.1, WP_003161842.1, WP_003098285.1, WP_003086325.1, PA18A_RS32485, WP_003101230.1, WP_003101377.1, WP_003162040.1, WP_003163202.1, PA18A_RS14020, WP_003122894.1, PA18A_RS17535, PA18A_RS31755, PA18A_RS32145, WP_003101357.1, PA18A_RS15035, PA18A_RS21120, PA18A_RS13125, WP_003123098.1, PA18A_RS12295, WP_003085122.1, PA18A_RS29930, PA18A_RS23795, PA18A_RS31075, PA18A_RS31080, WP_003121899.1, WP_003163110.1, PA18A_RS11375, PA18A_RS14310, WP_003119102.1, WP_003161838.1, WP_003113628.1, PA18A_RS27820, PA18A_RS25040, PA18A_RS28990, WP_003122775.1, PA18A_RS30070, WP_003120243.1, PA18A_RS08700, PA18A_RS29625, WP_003110007.1, WP_003101793.1, PA18A_RS23545, WP_003161756.1, WP_003098430.1, PA18A_RS16170, PA18A_RS32820, PA18A_RS34480, PA18A_RS25225, PA18A_RS20465, PA18A_RS28375, WP_003163255.1, PA18A_RS31515, PA18A_RS18800, WP_003100033.1, WP_003114221.1, PA18A_RS30555